Reactions with no subsystem in Staphylococcus aureus M1092
Subsystem of AGORA2 Staphylococcus aureus M1092, a genome-scale metabolic model of Staphylococcus aureus M1092, version 2.01. It holds 13 reactions and 19 genes.

1. ATP synthase (four protons for one ATP), EC 3.6.3.14
   ADP [cytosol] + 4 H+ [extracellular space] + phosphate [cytosol] => ATP [cytosol] + H2O [cytosol] + 3 H+ [cytosol]
   Genes: U5M_RS04365 and U5M_RS04375 and U5M_RS04370 and U5M_RS04355 and unknown genes and U5M_RS04360 and unknown gene

2. cytochrome oxidase bd (ubiquinol-8: 2 protons), EC 1.10.3.14
   2 H+ [cytosol] + 0.5 O2 [cytosol] + Ubiquinol-8 [cytosol] => H2O [cytosol] + 2 H+ [extracellular space] + Ubiquinone-8 [cytosol]
   Genes: 1158466.3.1634.peg or 1158466.3.1635.peg

3. hydrogenase (ubiquinone-8: 2 protons), EC 1.12.99.6
   Hydrogen [cytosol] + 2 H+ [cytosol] + Ubiquinone-8 [cytosol] => 2 H+ [extracellular space] + Ubiquinol-8 [cytosol]
   Genes: unknown genes and U5M_RS12315 and unknown genes

4. NADH dehydrogenase (ubiquinone-8 ), EC 1.6.5.3
   H+ + NADH + Ubiquinone-8 => NAD+ + Ubiquinol-8  (cytosol)
   Genes: (U5M_RS11590 or U5M_RS11605) or U5M_RS09385

5. Nitrate reductase (Ubiquinol-8), EC 1.7.99.4
   2 H+ [cytosol] + Nitrate [cytosol] + Ubiquinol-8 [cytosol] => H2O [cytosol] + 2 H+ [extracellular space] + Nitrite [cytosol] + Ubiquinone-8 [cytosol]
   Genes: 1158466.3.328_3.peg or 1158466.3.329_4.peg or 1158466.3.330_2.peg or 1158466.3.331_1.peg

6. Cytochrome oxidase, proton pump (Menaquinol), EC 1.10.3.12
   4 H+ [cytosol] + Menaquinol 8 [cytosol] + 0.5 O2 [cytosol] => H2O [cytosol] + 4 H+ [extracellular space] + Menaquinone 8 [cytosol]
   Genes: 1158466.3.1606_10.peg or 1158466.3.1607_9.peg or 1158466.3.1608_11.peg or 1158466.3.1609_12.peg

7. NADH dehydrogenase (menaquinone-8 & 0 protons), EC 1.6.5.3
   H+ + Menaquinone 8 + NADH => Menaquinol 8 + NAD+  (cytosol)
   Genes: (U5M_RS11605 or U5M_RS11590) or U5M_RS09385

8. cytochrome oxidase bd (menaquinol-8: 2 protons), EC 1.10.3.12
   2 H+ [cytosol] + Menaquinol 8 [cytosol] + 0.5 O2 [cytosol] => H2O [cytosol] + 2 H+ [extracellular space] + Menaquinone 8 [cytosol]
   Genes: 1158466.3.1634.peg or 1158466.3.1635.peg

9. bio1
   0.0079397 10-Formyltetrahydrofolate + 0.0079397 2-Demethylmenaquinone 8 + 0.0079397 5-Methyltetrahydrofolate + 0.0079397 acyl carrier protein + 0.0018061 Peptidoglycan polymer (n subunits) + 0.0079397 Adenosylcobalamin + 0.0018061 Anteisoheptadecanoyllipoteichoic acid (n=24), linked, unsubstituted + 0.0018061 Anteisoheptadecanoyllipoteichoic acid (n=24), linked, N-acetyl-D-glucosamine + 0.0018061 Anteisoheptadecanoyllipoteichoic acid (n=24), linked, D-alanine substituted + 0.0018061 Anteisoheptadecanoyllipoteichoic acid (n=24), linked, glucose substituted + 0.26756 L-alanine + 0.0079397 S-Adenosyl-L-methionine + 0.1934 L-arginine + 0.14833 L-asparagine + 0.14833 L-aspartate + 41.2914 ATP + 0.0079397 calcium(2+) + 0.0079397 Chloride + 0.0085871 cardiolipin (tetraoctadecanoyl, n-C18:0) + 0.0085871 cardiolipin (14-methyl-hexadecanoyl, anteiso-C17) + 0.0085871 cardiolipin (15-methyl-hexadecanoyl, iso-C17) + 0.0079397 CoA + 0.0079397 Co2+ + 0.026124 CTP + 0.0079397 Cu2+ + 0.056954 L-cysteine + 0.017928 dATP + 0.0089504 dCTP + 0.0089504 dGTP + DNA replication + 0.017928 dTTP + 0.0079397 FAD + 0.0079397 Fe2+ + 0.0079397 Fe3+ + 0.261 L-glutamine + 0.261 L-glutamate + 0.40933 Glycine + 0.0018061 glycerol teichoic acid (n=45), linked, unsubstituted + 0.0018061 glycerol teichoic acid (n=45), linked, D-ala substituted + 0.0018061 glycerol teichoic acid (n=45), linked, glucose substituted + 0.0079397 Reduced glutathione + 0.042403 GTP + 41.257 H+ + 0.081948 L-histidine + 0.0018061 Isoheptadecanoyllipoteichoic acid (n=24), linked, unsubstituted + 0.0018061 Isoheptadecanoyllipoteichoic acid (n=24), linked, N-acetyl-D-glucosamine + 0.0018061 Isoheptadecanoyllipoteichoic acid (n=24), linked, D-alanine substituted + 0.0018061 Isoheptadecanoyllipoteichoic acid (n=24), linked, glucose substituted + 0.27043 L-isoleucine + 0.0079397 potassium + 0.34746 L-leucine + 0.3237 L-lysine + 0.1135 L-methionine + 0.0079397 magnesium + 0.0079397 Mn2+ + 0.0079397 Menaquinone 8 + 0.0079397 NAD+ + 0.0079397 NADP+ + 0.0085871 phosphatidylethanolamine (dioctadecanoyl, n-C18:0) + 0.0085871 Phosphatidylethanolamine (14-methyl-hexadecanoyl, anteiso-C17) + 0.0085871 Phosphatidylethanolamine (15-methyl-hexadecanoyl, iso-C17) + 0.0085871 Phosphatidylglycerol (dioctadecanoyl, n-C18:0) + 0.0085871 Phosphatidylglycerol (14-methyl-hexadecanoyl, anteiso-C17) + 0.0085871 Phosphatidylglycerol (15-methyl-hexadecanoyl, iso-C17) + 0.17619 L-phenylalanine + 0.0079397 Protoheme + 0.16103 L-proline + Protein biosynthesis + 0.0079397 Putrescine + 0.0079397 Pyridoxal 5-phosphate + 0.0079397 Ubiquinone-8 + 0.0079397 Riboflavin + RNA transcription + 0.21675 L-serine + 0.0079397 Siroheme + 0.0079397 sulfate + 0.0079397 Spermidine + 0.0018061 Stearoyllipoteichoic acid (n=24), linked, unsubstituted + 0.0018061 Stearoyllipoteichoic acid (n=24), linked, N-acetyl-D-glucosamine + 0.0018061 Stearoyllipoteichoic acid (n=24), linked, D-alanine substituted + 0.0018061 Stearoyllipoteichoic acid (n=24), linked, glucose substituted + 0.0018061 minor teichoic acid (acetylgalactosamine glucose phosphate, n=30) + 0.001806 teichuronic acid (GlcA + GalNac, 45 repeating unit) + 0.0079397 5,6,7,8-Tetrahydrofolate + 0.0079397 Thiamine diphosphate + 0.18684 L-threonine + 0.054496 L-tryptophan + 0.11104 L-tyrosine + 0.0018061 Undecaprenyl diphosphate + 0.001806 UDP-D-glucuronate + 0.028225 UTP + 0.30772 L-valine + 0.0079397 Zinc => 0.0072242 Peptidoglycan polymer (n-1 subunits) + 41.257 ADP + 0.0079397 apoprotein + Produced biomass + 0.0079397 Cobinamide + 0.0079397 5,6-Dimethylbenzimidazole + 45.354 H2O + 41.2491 phosphate + 0.1849 Diphosphate  (cytosol)

10. Nitrate reductase (Menaquinol-8), EC 1.7.99.4
   2 H+ [cytosol] + Menaquinol 8 [cytosol] + Nitrate [cytosol] => H2O [cytosol] + 2 H+ [extracellular space] + Menaquinone 8 [cytosol] + Nitrite [cytosol]
   Genes: 1158466.3.328_3.peg or 1158466.3.329_4.peg or 1158466.3.330_2.peg or 1158466.3.331_1.peg

11. Trimethylamine N-oxide reductase (menaquinol 8), EC 1.6.6.9
   H+ + Menaquinol 8 + Trimethylamine N-oxide => H2O + Menaquinone 8 + trimethylamine  (cytosol)

12. NADH dehydrogenase (demethylmenaquinone-8 & 0 protons), EC 1.6.5.3
   2-Demethylmenaquinone 8 + H+ + NADH => 2-Demethylmenaquinol 8 + NAD+  (cytosol)
   Genes: (U5M_RS11605 or U5M_RS11590) or U5M_RS09385

13. Trimethylamine N-oxide reductase (demethylmenaquinol 8), EC 1.6.6.9
   2-Demethylmenaquinol 8 + H+ + Trimethylamine N-oxide => 2-Demethylmenaquinone 8 + H2O + trimethylamine  (cytosol)

Genes: U5M_RS04365, U5M_RS04375, U5M_RS04370, U5M_RS04355, U5M_RS04360, 1158466.3.1606_10.peg, 1158466.3.1607_9.peg, 1158466.3.1608_11.peg, 1158466.3.1609_12.peg, 1158466.3.1634.peg, 1158466.3.1635.peg, U5M_RS12315, U5M_RS11605, U5M_RS11590, U5M_RS09385, 1158466.3.328_3.peg, 1158466.3.329_4.peg, 1158466.3.330_2.peg, 1158466.3.331_1.peg